# Cardiolipin Biosynthesis CL(a-13:0/i-18:0/i-22:0/i-19:0)[rac] (SMP0460912)

Organism: Homo sapiens
Category: Metabolite Pathway / Metabolic

## Summary
Cardiolipin (CL) is an important component of the inner mitochondrial membrane where it constitutes about 20% of the total lipid composition. It is essential for the optimal function of numerous enzymes that are involved in mitochondrial energy metabolism (Wikipedia). Cardiolipin biosynthesis occurs mainly in the mitochondria, but there also exists an alternative synthesis route for CDP-diacylglycerol that takes place in the endoplasmic reticulum. This second route may supplement this pathway. All membrane-localized enzymes are coloured dark green in the image. First, dihydroxyacetone phosphate (or glycerone phosphate) from glycolysis is used by the cytosolic enzyme glycerol-3-phosphate dehydrogenase [NAD(+)] to synthesize sn-glycerol 3-phosphate. Second, the mitochondrial outer membrane enzyme glycerol-3-phosphate acyltransferase esterifies an acyl-group to the sn-1 position of sn-glycerol 3-phosphate to form 1-acyl-sn-glycerol 3-phosphate (lysophosphatidic acid or LPA). Third, the enzyme 1-acyl-sn-glycerol-3-phosphate acyltransferase converts LPA into phosphatidic acid (PA or 1,2-diacyl-sn-glycerol 3-phosphate) by esterifying an acyl-group to the sn-2 position of the glycerol backbone. PA is then transferred to the inner mitochondrial membrane to continue cardiolipin synthesis. Fourth, magnesium-dependent phosphatidate cytidylyltransferase catalyzes the conversion of PA into CDP-diacylglycerol. Fifth, CDP-diacylglycerol--glycerol-3-phosphate 3-phosphatidyltransferase synthesizes phosphatidylglycerophosphate (PGP). Sixth, phosphatidylglycerophosphatase and protein-tyrosine phosphatase dephosphorylates PGP to form phosphatidylglycerol (PG). Last, cardiolipin synthase catalyzes the synthesis of cardiolipin by transferring a phosphatidyl group from a second CDP-diacylglycerol to PG. It requires a divalent metal cation cofactor.

## Reactions among these elements
1. Dihydroxyacetone phosphate + NADH => Glycerol 3-phosphate + NAD; catalysed by Glycerol-3-phosphate dehydrogenase [NAD(+)], cytoplasmic (GPD1)
2. Anteisotridecanoyl-CoA + Glycerol 3-phosphate => Coenzyme A + LysoPA(a-13:0/0:0); catalysed by Glycerol-3-phosphate acyltransferase (GPAM)
3. LysoPA(a-13:0/0:0) + Isooctadecanoyl-CoA => PA(a-13:0/i-18:0) + Coenzyme A; catalysed by 1-Acyl-sn-glycerol-3-phosphate acyltransferase epsilon (AGPAT5)
4. Cytidine triphosphate + PA(a-13:0/i-18:0) => Pyrophosphate + CDP-DG(a-13:0/i-18:0); catalysed by Phosphatidate cytidylyltransferase 2 (CDS2)
5. CDP-DG(a-13:0/i-18:0) + Glycerol 3-phosphate => PGP(a-13:0/i-18:0) + Cytidine monophosphate; catalysed by CDP-diacylglycerol--glycerol-3-phosphate 3-phosphatidyltransferase, mitochondrial (PGS1)

## Proteins
Glycerol-3-phosphate dehydrogenase [NAD(+)], cytoplasmic (GPD1, P21695); 1-Acyl-sn-glycerol-3-phosphate acyltransferase epsilon (AGPAT5, Q9NUQ2); Phosphatidate cytidylyltransferase 2 (CDS2, O95674); CDP-diacylglycerol--glycerol-3-phosphate 3-phosphatidyltransferase, mitochondrial (PGS1, Q32NB8); Phosphatidylglycerophosphatase and protein-tyrosine phosphatase 1 (PTPMT1, Q8WUK0); Cardiolipin synthase (CRLS1, Q9UJA2); Glycerol-3-phosphate acyltransferase

## Genes in the diagram
GPAM

## Metabolites
Anteisotridecanoyl-CoA; CDP-DG(a-13:0/i-18:0); CDP-DG(i-22:0/i-19:0); Coenzyme A; Cytidine monophosphate; Cytidine triphosphate; Dihydroxyacetone phosphate; Glycerol 3-phosphate; Hydrogen Ion; Isooctadecanoyl-CoA; LysoPA(a-13:0/0:0); NAD; NADH; PA(a-13:0/i-18:0); PG(16:0/16:0); PGP(a-13:0/i-18:0); Phosphate; Pyrophosphate; Water

## References
PMID 16678169, PMID 21173190, PMID 22409430, PMID 16460752, PMID 24549054, PMID 7772607, PMID 14702039, PMID 17974005